One subsystem of The Consensus Genome-Scale Metabolic Model of Yeast (hongzhonglu/digital_cell_course), a genome-scale metabolic model of Saccharomyces cerevisiae S288C: 33 reactions and 7 genes.

- ergosterol [cell envelope] ⇌ ergosterol [cytoplasm]. ergosterol transport, encoded by PDR11 or AUS1. PMID 17434796.
- fecosterol [cell envelope] ⇌ fecosterol [cytoplasm]. fecosterol transport, encoded by PDR11 or AUS1. PMID 17434796.
- (1->3)-beta-D-glucan [cell envelope] ⇌ (1->3)-beta-D-glucan [cytoplasm]. (1->3)-beta-D-glucan transport, no gene assigned.
- choline [cell envelope] ⇌ choline [cytoplasm]. choline transport, encoded by HNM1 or PNS1.
- zymosterol [cell envelope] ⇌ zymosterol [cytoplasm]. zymosterol transport, encoded by PDR11 or AUS1.
- ATP [cytoplasm] ⇌ ATP [cell envelope]. ATP transport, cytoplasm-cell envelope, no gene assigned.
- ADP [cytoplasm] ⇌ ADP [cell envelope]. ADP transport, cytoplasm-cell envelope, no gene assigned.
- H+ [cytoplasm] ⇌ H+ [cell envelope]. H+ transport, cytoplasm-cell envelope, no gene assigned.
- phosphate [cytoplasm] ⇌ phosphate [cell envelope]. phosphate transport, cytoplasm-cell envelope, encoded by PHO87 or PHO90 or PHO84.
- palmitate [cell envelope] ⇌ palmitate [cytoplasm]. palmitate transport, cell envelope-cytoplasm, no gene assigned.
- palmitoleate [cell envelope] ⇌ palmitoleate [cytoplasm]. palmitoleate transport, cell envelope-cytoplasm, no gene assigned.
- stearate [cell envelope] ⇌ stearate [cytoplasm]. stearate transport, cell envelope-cytoplasm, no gene assigned.
- oleate [cell envelope] ⇌ oleate [cytoplasm]. oleate transport, cell envelope-cytoplasm, no gene assigned.
- icosanoyl-CoA [cell envelope] ⇌ icosanoyl-CoA [cytoplasm]. icosanoyl-CoA transport, cell envelope-cytoplasm, no gene assigned.
- docosanoyl-CoA [cell envelope] ⇌ docosanoyl-CoA [cytoplasm]. docosanoyl-CoA transport, cell envelope-cytoplasm, no gene assigned.
- tetracosanoyl-CoA [cell envelope] ⇌ tetracosanoyl-CoA [cytoplasm]. tetracosanoyl-CoA transport, cell envelope-cytoplasm, no gene assigned.
- hexacosanoyl-CoA [cell envelope] ⇌ hexacosanoyl-CoA [cytoplasm]. hexacosanoyl-CoA transport, cell envelope-cytoplasm, no gene assigned.
- 1-phosphatidyl-1D-myo-inositol 4,5-bisphosphate (1-16:0, 2-16:1) [cell envelope] ⇌ 1-phosphatidyl-1D-myo-inositol 4,5-bisphosphate (1-16:0, 2-16:1) [cytoplasm]. 1-phosphatidyl-1D-myo-inositol 4,5-bisphosphate (1-16:0, 2-16:1) transport, cell envelope-cytoplasm, no gene assigned.
- 1-phosphatidyl-1D-myo-inositol 4,5-bisphosphate (1-16:1, 2-16:1) [cell envelope] ⇌ 1-phosphatidyl-1D-myo-inositol 4,5-bisphosphate (1-16:1, 2-16:1) [cytoplasm]. 1-phosphatidyl-1D-myo-inositol 4,5-bisphosphate (1-16:1, 2-16:1) transport, cell envelope-cytoplasm, no gene assigned.
- 1-phosphatidyl-1D-myo-inositol 4,5-bisphosphate (1-18:0, 2-16:1) [cell envelope] ⇌ 1-phosphatidyl-1D-myo-inositol 4,5-bisphosphate (1-18:0, 2-16:1) [cytoplasm]. 1-phosphatidyl-1D-myo-inositol 4,5-bisphosphate (1-18:0, 2-16:1) transport, cell envelope-cytoplasm, no gene assigned.
- 1-phosphatidyl-1D-myo-inositol 4,5-bisphosphate (1-18:1, 2-16:1) [cell envelope] ⇌ 1-phosphatidyl-1D-myo-inositol 4,5-bisphosphate (1-18:1, 2-16:1) [cytoplasm]. 1-phosphatidyl-1D-myo-inositol 4,5-bisphosphate (1-18:1, 2-16:1) transport, cell envelope-cytoplasm, no gene assigned.
- 1-phosphatidyl-1D-myo-inositol 4,5-bisphosphate (1-16:0, 2-18:1) [cell envelope] ⇌ 1-phosphatidyl-1D-myo-inositol 4,5-bisphosphate (1-16:0, 2-18:1) [cytoplasm]. 1-phosphatidyl-1D-myo-inositol 4,5-bisphosphate (1-16:0, 2-18:1) transport, cell envelope-cytoplasm, no gene assigned.
- 1-phosphatidyl-1D-myo-inositol 4,5-bisphosphate (1-16:1, 2-18:1) [cell envelope] ⇌ 1-phosphatidyl-1D-myo-inositol 4,5-bisphosphate (1-16:1, 2-18:1) [cytoplasm]. 1-phosphatidyl-1D-myo-inositol 4,5-bisphosphate (1-16:1, 2-18:1) transport, cell envelope-cytoplasm, no gene assigned.
- 1-phosphatidyl-1D-myo-inositol 4,5-bisphosphate (1-18:0, 2-18:1) [cell envelope] ⇌ 1-phosphatidyl-1D-myo-inositol 4,5-bisphosphate (1-18:0, 2-18:1) [cytoplasm]. 1-phosphatidyl-1D-myo-inositol 4,5-bisphosphate (1-18:0, 2-18:1) transport, cell envelope-cytoplasm, no gene assigned.
- 1-phosphatidyl-1D-myo-inositol 4,5-bisphosphate (1-18:1, 2-18:1) [cell envelope] ⇌ 1-phosphatidyl-1D-myo-inositol 4,5-bisphosphate (1-18:1, 2-18:1) [cytoplasm]. 1-phosphatidyl-1D-myo-inositol 4,5-bisphosphate (1-18:1, 2-18:1) transport, cell envelope-cytoplasm, no gene assigned.
- 1-phosphatidyl-1D-myo-inositol 4-phosphate (1-16:0, 2-16:1) [cell envelope] ⇌ 1-phosphatidyl-1D-myo-inositol 4-phosphate (1-16:0, 2-16:1) [cytoplasm]. 1-phosphatidyl-1D-myo-inositol 4-phosphate (1-16:0, 2-16:1) transport, cell envelope-cytoplasm, no gene assigned.
- 1-phosphatidyl-1D-myo-inositol 4-phosphate (1-16:1, 2-16:1) [cell envelope] ⇌ 1-phosphatidyl-1D-myo-inositol 4-phosphate (1-16:1, 2-16:1) [cytoplasm]. 1-phosphatidyl-1D-myo-inositol 4-phosphate (1-16:1, 2-16:1) transport, cell envelope-cytoplasm, no gene assigned.
- 1-phosphatidyl-1D-myo-inositol 4-phosphate (1-18:0, 2-16:1) [cell envelope] ⇌ 1-phosphatidyl-1D-myo-inositol 4-phosphate (1-18:0, 2-16:1) [cytoplasm]. 1-phosphatidyl-1D-myo-inositol 4-phosphate (1-18:0, 2-16:1) transport, cell envelope-cytoplasm, no gene assigned.
- 1-phosphatidyl-1D-myo-inositol 4-phosphate (1-18:1, 2-16:1) [cell envelope] ⇌ 1-phosphatidyl-1D-myo-inositol 4-phosphate (1-18:1, 2-16:1) [cytoplasm]. 1-phosphatidyl-1D-myo-inositol 4-phosphate (1-18:1, 2-16:1) transport, cell envelope-cytoplasm, no gene assigned.
- 1-phosphatidyl-1D-myo-inositol 4-phosphate (1-16:0, 2-18:1) [cell envelope] ⇌ 1-phosphatidyl-1D-myo-inositol 4-phosphate (1-16:0, 2-18:1) [cytoplasm]. 1-phosphatidyl-1D-myo-inositol 4-phosphate (1-16:0, 2-18:1) transport, cell envelope-cytoplasm, no gene assigned.
- 1-phosphatidyl-1D-myo-inositol 4-phosphate (1-16:1, 2-18:1) [cell envelope] ⇌ 1-phosphatidyl-1D-myo-inositol 4-phosphate (1-16:1, 2-18:1) [cytoplasm]. 1-phosphatidyl-1D-myo-inositol 4-phosphate (1-16:1, 2-18:1) transport, cell envelope-cytoplasm, no gene assigned.
- 1-phosphatidyl-1D-myo-inositol 4-phosphate (1-18:0, 2-18:1) [cell envelope] ⇌ 1-phosphatidyl-1D-myo-inositol 4-phosphate (1-18:0, 2-18:1) [cytoplasm]. 1-phosphatidyl-1D-myo-inositol 4-phosphate (1-18:0, 2-18:1) transport, cell envelope-cytoplasm, no gene assigned.
- 1-phosphatidyl-1D-myo-inositol 4-phosphate (1-18:1, 2-18:1) [cell envelope] ⇌ 1-phosphatidyl-1D-myo-inositol 4-phosphate (1-18:1, 2-18:1) [cytoplasm]. 1-phosphatidyl-1D-myo-inositol 4-phosphate (1-18:1, 2-18:1) transport, cell envelope-cytoplasm, no gene assigned.

Subsystem: Transport [c, ce]